A KEGG organism pathway
Organism: Marinibacterium sp. SX1 (Prokaryotes > Bacteria > Alphaproteobacteria > Marinibacterium)
The steps and any description are KEGG's general ones. This genome's genes are matched to them by orthology.
Only part of this genome's gene assignments is listed here. (part 1 of 2)

[Reaction sequence 1]
1. UMP <=> UDP. ATP + UMP <=> ADP + UDP (R00158, EC 2.7.4.22). Catalysed by uridylate kinase: pyrH (ACK3BB_13330).
2. UDP <=> UTP. ATP + UDP <=> ADP + UTP (R00156, EC 2.7.4.6). Catalysed by nucleoside-diphosphate kinase: ndk (ACK3BB_11100).
3. UTP <=> CTP. ATP + UTP + Ammonia <=> ADP + Orthophosphate + CTP (R00571, EC 6.3.4.2). Catalysed by CTP synthase: ACK3BB_17770. Alternatively: ATP + UTP + L-Glutamine + H2O <=> ADP + Orthophosphate + CTP + L-Glutamate (R00573, EC 6.3.4.2). Catalysed by CTP synthase: ACK3BB_17770.
4. CTP <=> CDP. ATP + CDP <=> ADP + CTP (R00570, EC 2.7.4.6). Catalysed by nucleoside-diphosphate kinase: ndk.

[Reaction sequence 2 (genes listed for only part of it)]
1. L-Threonine <=> 2-Oxobutanoate. Reaction R00996.
2. 2-Oxobutanoate <=> (S)-2-Aceto-2-hydroxybutanoate. Pyruvate + 2-Oxobutanoate <=> (S)-2-Aceto-2-hydroxybutanoate + CO2 (R08648, EC 2.2.1.6). Catalysed by acetolactate synthase I/III small subunit: ilvN (ACK3BB_10685).
3. (S)-2-Aceto-2-hydroxybutanoate <=> (R)-3-Hydroxy-3-methyl-2-oxopentanoate (R05069, EC 1.1.1.86). Catalysed by ketol-acid reductoisomerase: ilvC (ACK3BB_17520).
4. (R)-3-Hydroxy-3-methyl-2-oxopentanoate => (R)-2,3-Dihydroxy-3-methylpentanoate. (R)-2,3-Dihydroxy-3-methylpentanoate + NADP+ <=> (R)-3-Hydroxy-3-methyl-2-oxopentanoate + NADPH + H+ (R05068, EC 1.1.1.86). Catalysed by ketol-acid reductoisomerase: ilvC.
5. (R)-2,3-Dihydroxy-3-methylpentanoate <=> (S)-3-Methyl-2-oxopentanoic acid. Reaction R05070.
6. (S)-3-Methyl-2-oxopentanoic acid <=> L-Isoleucine. Reaction R02199.

[Reaction sequence 3 (genes listed for only part of it)]
1. D-Fructose 6-phosphate <=> D-Glucosamine 6-phosphate. Reaction R00768.
2. D-Glucosamine 6-phosphate <=> alpha-D-Glucosamine 1-phosphate. Reaction R02060.
3. alpha-D-Glucosamine 1-phosphate <=> N-Acetyl-alpha-D-glucosamine 1-phosphate. Acetyl-CoA + alpha-D-Glucosamine 1-phosphate <=> CoA + N-Acetyl-alpha-D-glucosamine 1-phosphate (R05332, EC 2.3.1.157). Catalysed by bifunctional UDP-N-acetylglucosamine pyrophosphorylase / glucosamine-1-phosphate N-acetyltransferase: glmU (ACK3BB_10090).
4. N-Acetyl-alpha-D-glucosamine 1-phosphate <=> UDP-N-acetyl-alpha-D-glucosamine. UTP + N-Acetyl-alpha-D-glucosamine 1-phosphate <=> Diphosphate + UDP-N-acetyl-alpha-D-glucosamine (R00416, EC 2.7.7.23). Catalysed by bifunctional UDP-N-acetylglucosamine pyrophosphorylase / glucosamine-1-phosphate N-acetyltransferase: glmU.
5. UDP-N-acetyl-alpha-D-glucosamine <=> UDP-N-acetyl-3-(1-carboxyvinyl)-D-glucosamine. Phosphoenolpyruvate + UDP-N-acetyl-alpha-D-glucosamine <=> UDP-N-acetyl-3-(1-carboxyvinyl)-D-glucosamine + Orthophosphate (R00660, EC 2.5.1.7). Catalysed by UDP-N-acetylglucosamine 1-carboxyvinyltransferase: murA (ACK3BB_20095).
6. UDP-N-acetyl-3-(1-carboxyvinyl)-D-glucosamine <=> UDP-N-acetylmuramate. Reaction R03191 or R03192.

[Reaction sequence 4 (genes listed for only part of it)]
1. IMP <=> N6-(1,2-Dicarboxyethyl)-AMP. Reaction R01135.
2. N6-(1,2-Dicarboxyethyl)-AMP <=> AMP. N6-(1,2-Dicarboxyethyl)-AMP <=> Fumarate + AMP (R01083, EC 4.3.2.2). Catalysed by adenylosuccinate lyase: purB (ACK3BB_14535).
3. AMP => ADP. Reaction R00127 or R00333.
4. ADP <=> ATP. ATP + NDP <=> ADP + Nucleoside triphosphate (R00331, EC 2.7.4.6). Catalysed by nucleoside-diphosphate kinase: ndk.

[Reaction sequence 5 (genes listed for only part of it)]
1. Octanoyl-[acp] <=> [Lipoyl-carrier protein E2]-N6-octanoyl-L-lysine. Reaction R12427.
2. [Lipoyl-carrier protein E2]-N6-octanoyl-L-lysine <=> Enzyme N6-(dihydrolipoyl)lysine. [Lipoyl-carrier protein E2]-N6-octanoyl-L-lysine + [Fe-S] cluster scaffold protein carrying a [4Fe-4S]2+ cluster + 2 S-Adenosyl-L-methionine + 2 Reduced [2Fe-2S] ferredoxin + 8 H+ <=> Enzyme N6-(dihydrolipoyl)lysine + [Fe-S] cluster scaffold protein + 2 Hydrogen sulfide + 4 Fe2+ + 2 L-Methionine + 2 5'-Deoxyadenosine + 2 Oxidized [2Fe-2S] ferredoxin (R12423, EC 2.8.1.8). Catalysed by lipoyl synthase: lipA (ACK3BB_13580).
3. From the substrate of step 1: Octanoyl-[acp] <=> [Glycine cleavage system H]-N6-octanoyl-L-lysine. Reaction R12428.
4. [Glycine cleavage system H]-N6-octanoyl-L-lysine <=> Dihydrolipoylprotein. [Glycine cleavage system H]-N6-octanoyl-L-lysine + [Fe-S] cluster scaffold protein carrying a [4Fe-4S]2+ cluster + 2 S-Adenosyl-L-methionine + 2 Reduced [2Fe-2S] ferredoxin + 8 H+ <=> Dihydrolipoylprotein + [Fe-S] cluster scaffold protein + 2 Hydrogen sulfide + 4 Fe2+ + 2 L-Methionine + 2 5'-Deoxyadenosine + 2 Oxidized [2Fe-2S] ferredoxin (R12424, EC 2.8.1.8). Catalysed by lipoyl synthase: lipA.

[Reaction sequence 6]
1. L-Proline <=> (S)-1-Pyrroline-5-carboxylate. L-Proline + Quinone <=> (S)-1-Pyrroline-5-carboxylate + Hydroquinone (R01253, EC 1.5.5.2). Catalysed by RHH-type transcriptional regulator, proline utilization regulon repressor / proline dehydrogenase / delta 1-pyrroline-5-carboxylate dehydrogenase: putA (ACK3BB_09255).
2. (S)-1-Pyrroline-5-carboxylate <=> L-Glutamate 5-semialdehyde. L-Glutamate 5-semialdehyde <=> (S)-1-Pyrroline-5-carboxylate + H2O (R03314). Non-enzymatic.
3. L-Glutamate 5-semialdehyde <=> L-Glutamate. L-Glutamate 5-semialdehyde + NADP+ + H2O <=> L-Glutamate + NADPH + H+ (R13148, EC 1.2.1.88). Catalysed by RHH-type transcriptional regulator, proline utilization regulon repressor / proline dehydrogenase / delta 1-pyrroline-5-carboxylate dehydrogenase: putA.

[Reaction sequence 7 (genes listed for only part of it)]
1. Acetyl-CoA + Oxaloacetate <=> Citrate. Citrate + CoA <=> Acetyl-CoA + H2O + Oxaloacetate (R00351, EC 2.3.3.1). Catalysed by citrate synthase: gltA (ACK3BB_15200).
2. Citrate <=> Isocitrate. Reaction R01325 then R01900 or R01324.
3. Isocitrate <=> 2-Oxoglutarate. Reaction R01899 then R00268 or R00267 or R00709.
4. 2-Oxoglutarate + Enzyme N6-(lipoyl)lysine => [Dihydrolipoyllysine-residue succinyltransferase] S-succinyldihydrolipoyllysine. Reaction R00621 then R03316 or R01700.
5. [Dihydrolipoyllysine-residue succinyltransferase] S-succinyldihydrolipoyllysine => Succinyl-CoA + Enzyme N6-(dihydrolipoyl)lysine. Succinyl-CoA + Enzyme N6-(dihydrolipoyl)lysine <=> CoA + [Dihydrolipoyllysine-residue succinyltransferase] S-succinyldihydrolipoyllysine (R02570, EC 2.3.1.61). Catalysed by 2-oxoglutarate dehydrogenase E2 component (dihydrolipoamide succinyltransferase): odhB (ACK3BB_20310).
6. Enzyme N6-(dihydrolipoyl)lysine <=> Enzyme N6-(lipoyl)lysine. Enzyme N6-(dihydrolipoyl)lysine + NAD+ <=> Enzyme N6-(lipoyl)lysine + NADH + H+ (R07618, EC 1.8.1.4). Catalysed by dihydrolipoyl dehydrogenase: lpdA (ACK3BB_15415), lpdA (ACK3BB_20320).
7. Succinyl-CoA <=> Succinate. ATP + Succinate + CoA <=> ADP + Orthophosphate + Succinyl-CoA (R00405, EC 6.2.1.5). Catalysed by succinyl-CoA synthetase alpha subunit: sucD (ACK3BB_20295), sucD (ACK3BB_22060); succinyl-CoA synthetase beta subunit: sucC (ACK3BB_20285), sucC (ACK3BB_22065).
8. Succinate <=> Fumarate. Quinone + Succinate <=> Hydroquinone + Fumarate (R02164, EC 1.3.5.1). Catalysed by succinate dehydrogenase flavoprotein subunit: sdhA (ACK3BB_20220).
9. Fumarate <=> (S)-Malate. (S)-Malate <=> Fumarate + H2O (R01082, EC 4.2.1.2). Catalysed by fumarate hydratase, class II: fumC (ACK3BB_11335).
10. (S)-Malate <=> Oxaloacetate. (S)-Malate + NAD+ <=> Oxaloacetate + NADH + H+ (R00342, EC 1.1.1.37). Catalysed by malate dehydrogenase: mdh (ACK3BB_20275).

[Reaction sequence 8 (genes listed for only part of it)]
1. ADP <=> dADP. Reaction R02017.
2. dADP <=> dATP. ATP + dADP <=> ADP + dATP (R01137, EC 2.7.4.6). Catalysed by nucleoside-diphosphate kinase: ndk.
3. New starting compound: GDP <=> dGDP. Reaction R02019.
4. dGDP <=> dGTP. ATP + dGDP <=> ADP + dGTP (R01857, EC 2.7.4.6). Catalysed by nucleoside-diphosphate kinase: ndk.
5. New starting compound: CDP <=> dCDP. Reaction R02024.
6. dCDP <=> dCTP. ATP + dCDP <=> ADP + dCTP (R02326, EC 2.7.4.6). Catalysed by nucleoside-diphosphate kinase: ndk.
7. New starting compound: UDP <=> dUDP. Reaction R02018.
8. dUDP <=> dUTP. ATP + dUDP <=> ADP + dUTP (R02331, EC 2.7.4.6). Catalysed by nucleoside-diphosphate kinase: ndk.

[Reaction sequence 9 (genes listed for only part of it)]
1. Glycine <=> 5-Aminolevulinate. Succinyl-CoA + Glycine <=> 5-Aminolevulinate + CoA + CO2 (R00830, EC 2.3.1.37). Catalysed by 5-aminolevulinate synthase: hemA (ACK3BB_17210).
2. 5-Aminolevulinate <=> Porphobilinogen. 2 5-Aminolevulinate <=> Porphobilinogen + 2 H2O (R00036, EC 4.2.1.24). Catalysed by porphobilinogen synthase: hemB (ACK3BB_13950).
3. Porphobilinogen <=> Hydroxymethylbilane. Reaction R00084.
4. Hydroxymethylbilane <=> Uroporphyrinogen III. Reaction R03165.
5. Uroporphyrinogen III <=> Coproporphyrinogen III. Uroporphyrinogen III <=> Coproporphyrinogen III + 4 CO2 (R03197, EC 4.1.1.37). Catalysed by uroporphyrinogen decarboxylase: hemE (ACK3BB_05375).
6. Coproporphyrinogen III <=> Protoporphyrinogen IX. Coproporphyrinogen III + Oxygen <=> Protoporphyrinogen IX + 2 CO2 + 2 H2O (R03220, EC 1.3.3.3). Catalysed by coproporphyrinogen III oxidase: hemF (ACK3BB_05360).
7. Protoporphyrinogen IX <=> Protoporphyrin. Reaction R03222.
8. Protoporphyrin <=> Heme. Reaction R00310.

[Reaction sequence 10 (genes listed for only part of it)]
1. UDP <=> dUDP. Reaction R02018.
2. dUDP <=> dUTP. Reaction R02331 (ndk), as in step 8 of reaction sequence 8.
3. dUTP <=> dUMP. Reaction R02100.
4. dUMP <=> dTMP. 5,10-Methylenetetrahydrofolate + dUMP + NADPH + H+ <=> Tetrahydrofolate + dTMP + NADP+ (R06613, EC 2.1.1.148). Catalysed by thymidylate synthase (FAD): thyX (ACK3BB_17945).
5. dTMP <=> dTDP. ATP + dTMP <=> ADP + dTDP (R02094, EC 2.7.4.9). Catalysed by dTMP kinase: tmk (ACK3BB_17025).
6. dTDP <=> dTTP. ATP + dTDP <=> ADP + dTTP (R02093, EC 2.7.4.6). Catalysed by nucleoside-diphosphate kinase: ndk.

[Reaction sequence 11 (genes listed for only part of it)]
1. IMP <=> Xanthosine 5'-phosphate. Reaction R01130.
2. Xanthosine 5'-phosphate <=> GMP. ATP + Xanthosine 5'-phosphate + Ammonia <=> AMP + Diphosphate + GMP (R01230, EC 6.3.5.2). Catalysed by GMP synthase (glutamine-hydrolysing): guaA (ACK3BB_13555). Alternatively: ATP + Xanthosine 5'-phosphate + L-Glutamine + H2O <=> AMP + Diphosphate + GMP + L-Glutamate (R01231, EC 6.3.5.2). Catalysed by GMP synthase (glutamine-hydrolysing): guaA.
3. GMP <=> GDP. Reaction R00332.
4. GDP <=> GTP. ATP + GDP <=> ADP + GTP (R00330, EC 2.7.4.6). Catalysed by nucleoside-diphosphate kinase: ndk.

[Reaction sequence 12 (genes listed for only part of it)]
1. Tetrahydrofolate <=> 5,10-Methylenetetrahydrofolate. 5,10-Methylenetetrahydrofolate + Glycine + H2O <=> Tetrahydrofolate + L-Serine (R00945, EC 2.1.2.1). Catalysed by glycine hydroxymethyltransferase: glyA (ACK3BB_08640).
2. 5,10-Methylenetetrahydrofolate <=> 5,10-Methenyltetrahydrofolate. 5,10-Methylenetetrahydrofolate + NADP+ <=> 5,10-Methenyltetrahydrofolate + NADPH (R01220, EC 1.5.1.5). Catalysed by methylenetetrahydrofolate dehydrogenase (NADP+) / methenyltetrahydrofolate cyclohydrolase: folD (ACK3BB_22150).
3. 5,10-Methenyltetrahydrofolate <=> 10-Formyltetrahydrofolate. 5,10-Methenyltetrahydrofolate + H2O <=> 10-Formyltetrahydrofolate + H+ (R01655, EC 3.5.4.9). Catalysed by methylenetetrahydrofolate dehydrogenase (NADP+) / methenyltetrahydrofolate cyclohydrolase: folD.
4. 10-Formyltetrahydrofolate <=> Tetrahydrofolate. Reaction R00943.

[Reaction sequence 13 (genes listed for only part of it)]
1. Glycine + Lipoylprotein <=> [Protein]-S8-aminomethyldihydrolipoyllysine + CO2. Reaction R03425.
2. [Protein]-S8-aminomethyldihydrolipoyllysine + Tetrahydrofolate <=> Dihydrolipoylprotein + 5,10-Methylenetetrahydrofolate + Ammonia (R04125, EC 2.1.2.10). Catalysed by glycine cleavage system T protein (aminomethyltransferase): gcvT (ACK3BB_05825).
3. Dihydrolipoylprotein <=> Lipoylprotein. Dihydrolipoylprotein + NAD+ <=> Lipoylprotein + NADH + H+ (R03815, EC 1.8.1.4). Catalysed by dihydrolipoyl dehydrogenase: lpdA.
4. From the substrate of step 2: Glycine + Tetrahydrofolate <=> Ammonia + 5,10-Methylenetetrahydrofolate. Glycine + Tetrahydrofolate + NAD+ <=> 5,10-Methylenetetrahydrofolate + Ammonia + CO2 + NADH + H+ (R01221, EC 1.4.1.27). Catalysed by dihydrolipoyl dehydrogenase: lpdA; glycine cleavage system T protein (aminomethyltransferase): gcvT.

[Reaction sequence 14 (genes listed for only part of it)]
1. Ammonia <=> L-Glutamine. Reaction R00253.
2. L-Glutamine <=> Carbamoyl phosphate. 2 ATP + L-Glutamine + HCO3- + H2O <=> 2 ADP + Orthophosphate + L-Glutamate + Carbamoyl phosphate (R00575, EC 6.3.5.5). Catalysed by carbamoyl-phosphate synthase large subunit: carB (ACK3BB_08425); carbamoyl-phosphate synthase small subunit: carA (ACK3BB_17475).
3. Carbamoyl phosphate <=> L-Citrulline. Carbamoyl phosphate + L-Ornithine <=> Orthophosphate + L-Citrulline (R01398, EC 2.1.3.3). Catalysed by ornithine carbamoyltransferase: argF (ACK3BB_08560).
4. L-Citrulline <=> N-(L-Arginino)succinate. Reaction R01954.
5. N-(L-Arginino)succinate <=> L-Arginine. N-(L-Arginino)succinate <=> Fumarate + L-Arginine (R01086, EC 4.3.2.1). Catalysed by argininosuccinate lyase: argH (ACK3BB_20380).
6. L-Arginine <=> CO2 + Ammonia. Reaction R13308.

[Reaction sequence 15 (genes listed for only part of it)]
1. L-Methionine <=> S-Adenosyl-L-methionine. Orthophosphate + Diphosphate + S-Adenosyl-L-methionine <=> ATP + L-Methionine + H2O (R00177, EC 2.5.1.6). Catalysed by S-adenosylmethionine synthetase: metK (ACK3BB_19930).
2. S-Adenosyl-L-methionine <=> S-Adenosyl-L-homocysteine. Reaction R04858.
3. S-Adenosyl-L-homocysteine <=> L-Homocysteine. S-Adenosyl-L-homocysteine + H2O <=> Adenosine + L-Homocysteine (R00192, EC 3.13.2.1). Catalysed by adenosylhomocysteinase: ahcY (ACK3BB_03100).
4. L-Serine + L-Homocysteine <=> L-Cystathionine. Reaction R01290.

[Reaction sequence 16 (genes listed for only part of it)]
1. 3-Methyl-2-oxobutanoic acid + Acetyl-CoA <=> alpha-Isopropylmalate. alpha-Isopropylmalate + CoA <=> Acetyl-CoA + 3-Methyl-2-oxobutanoic acid + H2O (R01213, EC 2.3.3.13). Catalysed by 2-isopropylmalate synthase: ACK3BB_06875.
2. alpha-Isopropylmalate => (2R,3S)-3-Isopropylmalate. Reaction R03968 then R04001.
3. (2R,3S)-3-Isopropylmalate <=> 4-Methyl-2-oxopentanoate. (2R,3S)-3-Isopropylmalate + NAD+ <=> (2S)-2-Isopropyl-3-oxosuccinate + NADH + H+ (R04426, EC 1.1.1.85). Catalysed by 3-isopropylmalate dehydrogenase: leuB (ACK3BB_01720). Then: 4-Methyl-2-oxopentanoate + CO2 <=> (2S)-2-Isopropyl-3-oxosuccinate (R01652). Non-enzymatic.

[Further reactions]
* Acetyl-[acyl-carrier protein] + Malonyl-[acyl-carrier protein] <=> Acetoacetyl-[acp]. Acetyl-[acyl-carrier protein] + Malonyl-[acyl-carrier protein] <=> Acetoacetyl-[acp] + CO2 + Acyl-carrier protein (R04355, EC 2.3.1.179, 2.3.1.41). Catalysed by 3-oxoacyl-[acyl-carrier-protein] synthase I: fabB (ACK3BB_19995); 3-oxoacyl-[acyl-carrier-protein] synthase II: fabF (ACK3BB_15605).
* (3R)-3-Hydroxybutanoyl-[acyl-carrier protein] <=> But-2-enoyl-[acyl-carrier protein]. (3R)-3-Hydroxybutanoyl-[acyl-carrier protein] <=> But-2-enoyl-[acyl-carrier protein] + H2O (R04428, EC 4.2.1.59). Catalysed by 3-hydroxyacyl-[acyl-carrier protein] dehydratase / trans-2-decenoyl-[acyl-carrier protein] isomerase: fabA (ACK3BB_19990).
* Butyryl-[acp] + Malonyl-[acyl-carrier protein] <=> 3-Oxohexanoyl-[acp]. Butyryl-[acp] + Malonyl-[acyl-carrier protein] <=> 3-Oxohexanoyl-[acp] + CO2 + Acyl-carrier protein (R04952, EC 2.3.1.179, 2.3.1.41). Catalysed by 3-oxoacyl-[acyl-carrier-protein] synthase I: fabB; 3-oxoacyl-[acyl-carrier-protein] synthase II: fabF.
* (3R)-3-Hydroxyhexanoyl-[acyl-carrier protein] <=> trans-Hex-2-enoyl-[acp]. (3R)-3-Hydroxyhexanoyl-[acyl-carrier protein] <=> trans-Hex-2-enoyl-[acp] + H2O (R04954, EC 4.2.1.59). Catalysed by 3-hydroxyacyl-[acyl-carrier protein] dehydratase / trans-2-decenoyl-[acyl-carrier protein] isomerase: fabA.
* Hexanoyl-[acp] + Malonyl-[acyl-carrier protein] <=> 3-Oxooctanoyl-[acp]. Hexanoyl-[acp] + Malonyl-[acyl-carrier protein] <=> 3-Oxooctanoyl-[acp] + CO2 + Acyl-carrier protein (R04957, EC 2.3.1.179, 2.3.1.41). Catalysed by 3-oxoacyl-[acyl-carrier-protein] synthase I: fabB; 3-oxoacyl-[acyl-carrier-protein] synthase II: fabF.
* (3R)-3-Hydroxyoctanoyl-[acyl-carrier protein] <=> trans-Oct-2-enoyl-[acp]. (3R)-3-Hydroxyoctanoyl-[acyl-carrier protein] <=> trans-Oct-2-enoyl-[acp] + H2O (R04537, EC 4.2.1.59). Catalysed by 3-hydroxyacyl-[acyl-carrier protein] dehydratase / trans-2-decenoyl-[acyl-carrier protein] isomerase: fabA.
* Octanoyl-[acp] + Malonyl-[acyl-carrier protein] <=> 3-Oxodecanoyl-[acp]. Octanoyl-[acp] + Malonyl-[acyl-carrier protein] <=> 3-Oxodecanoyl-[acp] + CO2 + Acyl-carrier protein (R04960, EC 2.3.1.179, 2.3.1.41). Catalysed by 3-oxoacyl-[acyl-carrier-protein] synthase I: fabB; 3-oxoacyl-[acyl-carrier-protein] synthase II: fabF.
* (3R)-3-Hydroxydecanoyl-[acyl-carrier protein] <=> trans-Dec-2-enoyl-[acp]. (3R)-3-Hydroxydecanoyl-[acyl-carrier protein] <=> trans-Dec-2-enoyl-[acp] + H2O (R04535, EC 4.2.1.59). Catalysed by 3-hydroxyacyl-[acyl-carrier protein] dehydratase / trans-2-decenoyl-[acyl-carrier protein] isomerase: fabA.
* Decanoyl-[acp] + Malonyl-[acyl-carrier protein] <=> 3-Oxododecanoyl-[acp]. Decanoyl-[acp] + Malonyl-[acyl-carrier protein] <=> 3-Oxododecanoyl-[acp] + CO2 + Acyl-carrier protein (R04963, EC 2.3.1.179, 2.3.1.41). Catalysed by 3-oxoacyl-[acyl-carrier-protein] synthase I: fabB; 3-oxoacyl-[acyl-carrier-protein] synthase II: fabF.
* (3R)-3-Hydroxydodecanoyl-[acyl-carrier protein] <=> trans-Dodec-2-enoyl-[acp]. (3R)-3-Hydroxydodecanoyl-[acyl-carrier protein] <=> trans-Dodec-2-enoyl-[acp] + H2O (R04965, EC 4.2.1.59). Catalysed by 3-hydroxyacyl-[acyl-carrier protein] dehydratase / trans-2-decenoyl-[acyl-carrier protein] isomerase: fabA.
* Dodecanoyl-[acyl-carrier protein] + Malonyl-[acyl-carrier protein] <=> 3-Oxotetradecanoyl-[acp]. Dodecanoyl-[acyl-carrier protein] + Malonyl-[acyl-carrier protein] <=> 3-Oxotetradecanoyl-[acp] + CO2 + Acyl-carrier protein (R04726, EC 2.3.1.179, 2.3.1.41). Catalysed by 3-oxoacyl-[acyl-carrier-protein] synthase I: fabB; 3-oxoacyl-[acyl-carrier-protein] synthase II: fabF.
* (3R)-3-Hydroxytetradecanoyl-[acyl-carrier protein] <=> trans-Tetradec-2-enoyl-[acp]. (3R)-3-Hydroxytetradecanoyl-[acyl-carrier protein] <=> trans-Tetradec-2-enoyl-[acp] + H2O (R04568, EC 4.2.1.59). Catalysed by 3-hydroxyacyl-[acyl-carrier protein] dehydratase / trans-2-decenoyl-[acyl-carrier protein] isomerase: fabA.
* Tetradecanoyl-[acp] + Malonyl-[acyl-carrier protein] <=> 3-Oxohexadecanoyl-[acp]. Tetradecanoyl-[acp] + Malonyl-[acyl-carrier protein] <=> 3-Oxohexadecanoyl-[acp] + CO2 + Acyl-carrier protein (R04968, EC 2.3.1.179, 2.3.1.41). Catalysed by 3-oxoacyl-[acyl-carrier-protein] synthase I: fabB; 3-oxoacyl-[acyl-carrier-protein] synthase II: fabF.
* (3R)-3-Hydroxypalmitoyl-[acyl-carrier protein] <=> trans-Hexadec-2-enoyl-[acp]. (3R)-3-Hydroxypalmitoyl-[acyl-carrier protein] <=> trans-Hexadec-2-enoyl-[acp] + H2O (R04544, EC 4.2.1.59). Catalysed by 3-hydroxyacyl-[acyl-carrier protein] dehydratase / trans-2-decenoyl-[acyl-carrier protein] isomerase: fabA.
* Acetyl-CoA <=> Malonyl-CoA. ATP + Acetyl-CoA + HCO3- <=> ADP + Orthophosphate + Malonyl-CoA (R00742, EC 6.4.1.2). Catalysed by acetyl-CoA carboxylase, biotin carboxylase subunit: accC (ACK3BB_12405); acetyl-CoA carboxylase carboxyl transferase subunit beta: accD (ACK3BB_01990).
* Propenoyl-CoA <=> Propanoyl-CoA. Propanoyl-CoA + NADP+ <=> Propenoyl-CoA + NADPH + H+ (R00919, EC 1.3.1.-). Catalysed by acrylyl-CoA reductase (NADPH): acuI (ACK3BB_11370).
* (R)-Methylmalonyl-CoA <=> Succinyl-CoA (R00833, EC 5.4.99.2). Catalysed by methylmalonyl-CoA mutase: scpA (ACK3BB_18095).
* 2-Oxoglutarate <=> L-Glutamate. L-Glutamate + NADP+ + H2O <=> 2-Oxoglutarate + Ammonia + NADPH + H+ (R00248, EC 1.4.1.13). Catalysed by glutamate synthase (NADPH) large chain: gltB (ACK3BB_03815).
* 3-Phospho-D-glyceroyl phosphate <=> D-Glyceraldehyde 3-phosphate. D-Glyceraldehyde 3-phosphate + Orthophosphate + NAD+ <=> 3-Phospho-D-glyceroyl phosphate + NADH + H+ (R01061, EC 1.2.1.12). Catalysed by glyceraldehyde 3-phosphate dehydrogenase (phosphorylating): gap (ACK3BB_15330).
* D-Ribose 5-phosphate <=> D-Ribulose 5-phosphate (R01056, EC 5.3.1.6). Catalysed by ribose 5-phosphate isomerase A: rpiA (ACK3BB_17705).
* Cobalt-sirohydrochlorin <=> Cobalt-factor III. Cobalt-sirohydrochlorin + S-Adenosyl-L-methionine <=> Cobalt-factor III + S-Adenosyl-L-homocysteine (R05808, EC 2.1.1.151). Catalysed by precorrin-2/cobalt-factor-2 C20-methyltransferase: cobI (ACK3BB_07510).
* 5-Phospho-alpha-D-ribose 1-diphosphate + L-Glutamine <=> 5-Phosphoribosylamine. 5-Phosphoribosylamine + Diphosphate + L-Glutamate <=> L-Glutamine + 5-Phospho-alpha-D-ribose 1-diphosphate + H2O (R01072, EC 2.4.2.14). Catalysed by amidophosphoribosyltransferase: purF (ACK3BB_10420).
* 5'-Phosphoribosyl-N-formylglycinamide <=> 2-(Formamido)-N1-(5'-phosphoribosyl)acetamidine. ATP + 5'-Phosphoribosyl-N-formylglycinamide + L-Glutamine + H2O <=> ADP + Orthophosphate + 2-(Formamido)-N1-(5'-phosphoribosyl)acetamidine + L-Glutamate (R04463, EC 6.3.5.3). Catalysed by phosphoribosylformylglycinamidine synthase subunit PurL: purL (ACK3BB_15270).
* 2-(Formamido)-N1-(5'-phosphoribosyl)acetamidine <=> Aminoimidazole ribotide. ATP + 2-(Formamido)-N1-(5'-phosphoribosyl)acetamidine <=> ADP + Orthophosphate + Aminoimidazole ribotide (R04208, EC 6.3.3.1). Catalysed by phosphoribosylformylglycinamidine cyclo-ligase: purM (ACK3BB_11210).
* 1-(5'-Phosphoribosyl)-5-amino-4-(N-succinocarboxamide)-imidazole <=> 1-(5'-Phosphoribosyl)-5-amino-4-imidazolecarboxamide. 1-(5'-Phosphoribosyl)-5-amino-4-(N-succinocarboxamide)-imidazole <=> Fumarate + 1-(5'-Phosphoribosyl)-5-amino-4-imidazolecarboxamide (R04559, EC 4.3.2.2). Catalysed by adenylosuccinate lyase: purB.
* Pyruvate <=> (S)-2-Acetolactate. (S)-2-Acetolactate + CO2 <=> 2 Pyruvate (R00226, EC 2.2.1.6). Catalysed by acetolactate synthase I/III small subunit: ilvN.
* (S)-2-Acetolactate <=> 3-Hydroxy-3-methyl-2-oxobutanoic acid (R05071, EC 1.1.1.86). Catalysed by ketol-acid reductoisomerase: ilvC.
* 3-Hydroxy-3-methyl-2-oxobutanoic acid => (R)-2,3-Dihydroxy-3-methylbutanoate. (R)-2,3-Dihydroxy-3-methylbutanoate + NADP+ <=> 3-Hydroxy-3-methyl-2-oxobutanoic acid + NADPH + H+ (R04440, EC 1.1.1.86). Catalysed by ketol-acid reductoisomerase: ilvC.
* (S)-2-Acetolactate => (R)-2,3-Dihydroxy-3-methylbutanoate. (R)-2,3-Dihydroxy-3-methylbutanoate + NADP+ <=> (S)-2-Acetolactate + NADPH + H+ (R04439, EC 1.1.1.86). Catalysed by ketol-acid reductoisomerase: ilvC.
* Phosphoenolpyruvate <=> Pyruvate. ATP + Pyruvate <=> ADP + Phosphoenolpyruvate (R00200, EC 2.7.1.40). Catalysed by pyruvate kinase: pyk (ACK3BB_05040).
* Precorrin 2 <=> Precorrin 3A. S-Adenosyl-L-methionine + Precorrin 2 <=> S-Adenosyl-L-homocysteine + Precorrin 3A + H+ (R03948, EC 2.1.1.130). Catalysed by precorrin-2/cobalt-factor-2 C20-methyltransferase: cobI.
* Hydrogenobyrinate a,c diamide <=> Cob(II)yrinate a,c diamide. Hydrogenobyrinate a,c diamide + Cobalt ion + ATP + H2O <=> Cob(II)yrinate a,c diamide + Orthophosphate + ADP + H+ (R05227, EC 6.6.1.2). Catalysed by cobaltochelatase CobT: cobT (ACK3BB_09885).
* L-Histidinol <=> L-Histidinal. L-Histidinol + NAD+ <=> L-Histidinal + NADH + H+ (R03012, EC 1.1.1.23). Catalysed by histidinol dehydrogenase: hisD (ACK3BB_20085).
* L-Histidinal <=> L-Histidine. L-Histidinal + H2O + NAD+ <=> L-Histidine + NADH + H+ (R01163, EC 1.1.1.23). Catalysed by histidinol dehydrogenase: hisD.
* UDP-2,3-bis(3-hydroxytetradecanoyl)glucosamine + Lipid X <=> Lipid A disaccharide. UDP-2,3-bis(3-hydroxytetradecanoyl)glucosamine + Lipid X <=> UDP + Lipid A disaccharide (R04606, EC 2.4.1.182). Catalysed by lipid-A-disaccharide synthase: lpxB (ACK3BB_13390).
* Lipid A disaccharide <=> 2,3,2'3'-Tetrakis(3-hydroxytetradecanoyl)-D-glucosaminyl-1,6-beta-D-glucosamine 1,4'-bisphosphate. ATP + Lipid A disaccharide <=> ADP + 2,3,2'3'-Tetrakis(3-hydroxytetradecanoyl)-D-glucosaminyl-1,6-beta-D-glucosamine 1,4'-bisphosphate (R04657, EC 2.7.1.130). Catalysed by tetraacyldisaccharide 4'-kinase: lpxK (ACK3BB_00555).
* L-Glutamate <=> L-Glutamyl-tRNA(Glu). tRNA(Glu) + L-Glutamate + ATP <=> L-Glutamyl-tRNA(Glu) + Diphosphate + AMP (R05578, EC 6.1.1.17). Catalysed by glutamyl-tRNA synthetase: gltX (ACK3BB_06920), gltX (ACK3BB_15195).
* Malonyl-[acp] methyl ester <=> 3-Ketoglutaryl-[acp] methyl ester. Malonyl-[acp] methyl ester + Malonyl-[acyl-carrier protein] <=> 3-Ketoglutaryl-[acp] methyl ester + CO2 + Acyl-carrier protein (R10115, EC 2.3.1.179, 2.3.1.41). Catalysed by 3-oxoacyl-[acyl-carrier-protein] synthase I: fabB; 3-oxoacyl-[acyl-carrier-protein] synthase II: fabF.
* Glutaryl-[acp] methyl ester <=> 3-Ketopimeloyl-[acp] methyl ester. Glutaryl-[acp] methyl ester + Malonyl-[acyl-carrier protein] <=> 3-Ketopimeloyl-[acp] methyl ester + CO2 + Acyl-carrier protein (R10119, EC 2.3.1.179, 2.3.1.41). Catalysed by 3-oxoacyl-[acyl-carrier-protein] synthase I: fabB; 3-oxoacyl-[acyl-carrier-protein] synthase II: fabF.
* Guanosine <=> alpha-D-Ribose 1-phosphate. Guanosine + Orthophosphate <=> Guanine + alpha-D-Ribose 1-phosphate (R02147, EC 2.4.2.1). Catalysed by purine-nucleoside phosphorylase: deoD (ACK3BB_20185).
* GTP <=> 2,5-Diamino-6-(5-phospho-D-ribosylamino)pyrimidin-4(3H)-one. GTP + 4 H2O <=> Formate + 2,5-Diamino-6-(5-phospho-D-ribosylamino)pyrimidin-4(3H)-one + 2 Orthophosphate (R00425, EC 3.5.4.25). Catalysed by 3,4-dihydroxy 2-butanone 4-phosphate synthase / GTP cyclohydrolase II: ribB (ACK3BB_09545).
* D-Ribulose 5-phosphate <=> L-3,4-Dihydroxybutan-2-one 4-phosphate. D-Ribulose 5-phosphate <=> L-3,4-Dihydroxybutan-2-one 4-phosphate + Formate (R07281, EC 4.1.99.12). Catalysed by 3,4-dihydroxy 2-butanone 4-phosphate synthase / GTP cyclohydrolase II: ribB.
* 2-Polyprenyl-6-hydroxyphenol <=> 2-Polyprenyl-6-methoxyphenol. 2-Polyprenyl-6-hydroxyphenol + S-Adenosyl-L-methionine <=> 2-Polyprenyl-6-methoxyphenol + S-Adenosyl-L-homocysteine (R08769, EC 2.1.1.222). Catalysed by 2-polyprenyl-6-hydroxyphenyl methylase / 3-demethylubiquinone-9 3-methyltransferase: ubiG (ACK3BB_03465).
* 3-Demethylubiquinol <=> Ubiquinol. S-Adenosyl-L-methionine + 3-Demethylubiquinol <=> S-Adenosyl-L-homocysteine + Ubiquinol (R12657, EC 2.1.1.64). Catalysed by 2-polyprenyl-6-hydroxyphenyl methylase / 3-demethylubiquinone-9 3-methyltransferase: ubiG.

This pathway is Metabolic pathways - Marinibacterium sp. SX1.
KEGG pathway masx01100
Class: Pathway map
